A KEGG organism pathway
Organism: Alcaligenes faecalis JQ135 (Prokaryotes > Bacteria > Betaproteobacteria > Alcaligenes)
The steps and any description are KEGG's general ones. This genome's genes are matched to them by orthology.

[Reaction sequence 1 (genes listed for only part of it)]
1. UDP-N-acetyl-alpha-D-glucosamine => UDP-3-O-(3-hydroxytetradecanoyl)-N-acetylglucosamine. (3R)-3-Hydroxytetradecanoyl-[acyl-carrier protein] + UDP-N-acetyl-alpha-D-glucosamine <=> Acyl-carrier protein + UDP-3-O-(3-hydroxytetradecanoyl)-N-acetylglucosamine (R04567, EC 2.3.1.129). Catalysed by UDP-N-acetylglucosamine acyltransferase: AFA_10165.
2. UDP-3-O-(3-hydroxytetradecanoyl)-N-acetylglucosamine => UDP-3-O-(3-hydroxytetradecanoyl)-D-glucosamine. UDP-3-O-(3-hydroxytetradecanoyl)-N-acetylglucosamine + H2O <=> UDP-3-O-(3-hydroxytetradecanoyl)-D-glucosamine + Acetate (R04587, EC 3.5.1.108). Catalysed by UDP-3-O-[3-hydroxymyristoyl] N-acetylglucosamine deacetylase: AFA_03700.
3. UDP-3-O-(3-hydroxytetradecanoyl)-D-glucosamine => UDP-2,3-bis(3-hydroxytetradecanoyl)glucosamine. UDP-3-O-(3-hydroxytetradecanoyl)-D-glucosamine + (3R)-3-Hydroxytetradecanoyl-[acyl-carrier protein] <=> UDP-2,3-bis(3-hydroxytetradecanoyl)glucosamine + Acyl-carrier protein (R04550, EC 2.3.1.191). Catalysed by UDP-3-O-[3-hydroxymyristoyl] glucosamine N-acyltransferase: AFA_10175.
4. UDP-2,3-bis(3-hydroxytetradecanoyl)glucosamine => Lipid X. UDP-2,3-bis(3-hydroxytetradecanoyl)glucosamine + H2O <=> UMP + Lipid X (R04549, EC 3.6.1.54). Catalysed by UDP-2,3-diacylglucosamine hydrolase: AFA_04540.
5. UDP-2,3-bis(3-hydroxytetradecanoyl)glucosamine + Lipid X => Lipid A disaccharide. UDP-2,3-bis(3-hydroxytetradecanoyl)glucosamine + Lipid X <=> UDP + Lipid A disaccharide (R04606, EC 2.4.1.182). Catalysed by lipid-A-disaccharide synthase: AFA_10160.
6. Lipid A disaccharide => 2,3,2'3'-Tetrakis(3-hydroxytetradecanoyl)-D-glucosaminyl-1,6-beta-D-glucosamine 1,4'-bisphosphate. ATP + Lipid A disaccharide <=> ADP + 2,3,2'3'-Tetrakis(3-hydroxytetradecanoyl)-D-glucosaminyl-1,6-beta-D-glucosamine 1,4'-bisphosphate (R04657, EC 2.7.1.130). Catalysed by tetraacyldisaccharide 4'-kinase: AFA_07370.
7. 2,3,2'3'-Tetrakis(3-hydroxytetradecanoyl)-D-glucosaminyl-1,6-beta-D-glucosamine 1,4'-bisphosphate => 3-Deoxy-D-manno-octulosonyl-lipid IV(A). 2,3,2'3'-Tetrakis(3-hydroxytetradecanoyl)-D-glucosaminyl-1,6-beta-D-glucosamine 1,4'-bisphosphate + CMP-3-deoxy-D-manno-octulosonate <=> 3-Deoxy-D-manno-octulosonyl-lipid IV(A) + CMP (R04658, EC 2.4.99.12). Catalysed by 3-deoxy-D-manno-octulosonic-acid transferase: AFA_01195.
8. 3-Deoxy-D-manno-octulosonyl-lipid IV(A) => KDO2-lipid IVA. 3-Deoxy-D-manno-octulosonyl-lipid IV(A) + CMP-3-deoxy-D-manno-octulosonate <=> KDO2-lipid IVA + CMP (R05074, EC 2.4.99.13). Catalysed by 3-deoxy-D-manno-octulosonic-acid transferase: AFA_01195.
9. KDO2-lipid IVA => Lauroyl-KDO2-lipid IV(A). Dodecanoyl-[acyl-carrier protein] + KDO2-lipid IVA <=> Lauroyl-KDO2-lipid IV(A) + Acyl-carrier protein (R05146, EC 2.3.1.241). Catalysed by Kdo2-lipid IVA lauroyltransferase/acyltransferase: AFA_02010.
10. Lauroyl-KDO2-lipid IV(A) => KDO2-lipid A. Reaction R05075. No gene is listed for this step.

[Further reactions]
- 3-Deoxy-D-manno-octulosonyl-lipid IV(A) => 4-O-Phospho-alpha-Kdo-(2->6)-lipid IVA. 3-Deoxy-D-manno-octulosonyl-lipid IV(A) + ATP <=> 4-O-Phospho-alpha-Kdo-(2->6)-lipid IVA + ADP (R09767, EC 2.7.1.166). Catalysed by 3-deoxy-D-manno-octulosonic acid kinase: AFA_05310.
- KDO2-lipid A => (S)-2-Hydroxymyristate-modified lipid A. KDO2-lipid A + 2-Oxoglutarate + Oxygen <=> (S)-2-Hydroxymyristate-modified lipid A + Succinate + CO2 (R12210, EC 1.14.11.-). Catalysed by beta-hydroxylase: AFA_04140.
- Octadecanoyl-[acyl-carrier protein] + H. pylori KDO2-lipid IVA <=> Stearoyl-KDO2-lipid IVA + Acyl-carrier protein (R12193, EC 2.3.1.-). Catalysed by Kdo2-lipid IVA lauroyltransferase/acyltransferase: AFA_02010.
- 3-Deoxy-D-manno-octulosonyl-lipid IV(A) + CMP-3-deoxy-D-manno-octulosonate <=> Di[3-deoxy-D-manno-octulosonyl]-lipid IV(A) + CMP (R06285, EC 2.4.99.13). Catalysed by 3-deoxy-D-manno-octulosonic-acid transferase: AFA_01195.

[Other genes on the map]
- AFA_02015: lipid
- waaC (AFA_01190): lipopolysaccharide heptosyltransferase I [K02841; EC 2.4.99.23]
- AFA_05415: heptosyltransferase [K02843; EC 2.4.99.24]

Name of this pathway: Lipopolysaccharide biosynthesis - Alcaligenes faecalis JQ135
KEGG pathway afq00540
Class: Metabolism > Glycan biosynthesis and metabolism
